One subsystem of AGORA2 Escherichia coli PA9, a genome-scale metabolic model of Escherichia coli PA9, version 2.01: 1129 reactions (part 2 of 5).

211. Glucuronate transport in via proton symport AM1c-glucuronide (cyclosporine), periplasmatic
   AM1c-glucuronide (cyclosporine) [periplasm] + H+ [periplasm] -> AM1c-glucuronide (cyclosporine) [cytosol] + H+ [cytosol]

212. N-(4-Hydroxyphenyl)Propanamide Glucuronide (AM5 Glucuronide) diffusion extracellular to periplasm
   N-(4-Hydroxyphenyl)Propanamide Glucuronide (AM5 Glucuronide) [extracellular space] <-> N-(4-Hydroxyphenyl)Propanamide Glucuronide (AM5 Glucuronide) [periplasm]

213. Glucuronate transport in via proton symport N-(4-Hydroxyphenyl)Propanamide Glucuronide (AM5 Glucuronide), periplasmatic
   N-(4-Hydroxyphenyl)Propanamide Glucuronide (AM5 Glucuronide) [periplasm] + H+ [periplasm] -> N-(4-Hydroxyphenyl)Propanamide Glucuronide (AM5 Glucuronide) [cytosol] + H+ [cytosol]

214. beta-glucuronidase reaction product export N-(4-Hydroxyphenyl)Propanamide (AM5), periplasmatic
   N-(4-Hydroxyphenyl)Propanamide (AM5) [cytosol] -> N-(4-Hydroxyphenyl)Propanamide (AM5) [periplasm]

215. N-(4-Hydroxyphenyl)Propanamide (AM5) diffusion extracellular to periplasm
   N-(4-Hydroxyphenyl)Propanamide (AM5) [extracellular space] <-> N-(4-Hydroxyphenyl)Propanamide (AM5) [periplasm]

216. Desmethylnoralfentanil Glucuronide (AM6 Glucuronide) diffusion extracellular to periplasm
   Desmethylnoralfentanil Glucuronide (AM6 Glucuronide) [extracellular space] <-> Desmethylnoralfentanil Glucuronide (AM6 Glucuronide) [periplasm]

217. Glucuronate transport in via proton symport Desmethylnoralfentanil Glucuronide (AM6 Glucuronide), periplasmatic
   Desmethylnoralfentanil Glucuronide (AM6 Glucuronide) [periplasm] + H+ [periplasm] -> Desmethylnoralfentanil Glucuronide (AM6 Glucuronide) [cytosol] + H+ [cytosol]

218. beta-glucuronidase reaction product export Desmethylnoralfentanil (AM6), periplasmatic
   Desmethylnoralfentanil (AM6) [cytosol] -> Desmethylnoralfentanil (AM6) [periplasm]

219. Desmethylnoralfentanil (AM6) diffusion extracellular to periplasm
   Desmethylnoralfentanil (AM6) [extracellular space] <-> Desmethylnoralfentanil (AM6) [periplasm]

220. Carboxylamiodarone Glucuronide (M19) diffusion extracellular to periplasm
   Carboxylamiodarone Glucuronide (M19) [extracellular space] <-> Carboxylamiodarone Glucuronide (M19) [periplasm]

221. Glucuronate transport in via proton symport Carboxylamiodarone Glucuronide (M19), periplasmatic
   Carboxylamiodarone Glucuronide (M19) [periplasm] + H+ [periplasm] -> Carboxylamiodarone Glucuronide (M19) [cytosol] + H+ [cytosol]

222. beta-glucuronidase reaction product export Carboxylamiodarone (M12), periplasmatic
   Carboxylamiodarone (M12) [cytosol] -> Carboxylamiodarone (M12) [periplasm]

223. Carboxylamiodarone (M12) diffusion extracellular to periplasm
   Carboxylamiodarone (M12) [extracellular space] <-> Carboxylamiodarone (M12) [periplasm]

224. Amiodarone Glucuronide (M16) diffusion extracellular to periplasm
   Amiodarone Glucuronide (M16) [extracellular space] <-> Amiodarone Glucuronide (M16) [periplasm]

225. Glucuronate transport in via proton symport Amiodarone Glucuronide (M16), periplasmatic
   Amiodarone Glucuronide (M16) [periplasm] + H+ [periplasm] -> Amiodarone Glucuronide (M16) [cytosol] + H+ [cytosol]

226. beta-glucuronidase reaction product export Amiodarone, periplasmatic
   Amiodarone [cytosol] -> Amiodarone [periplasm]

227. Amiodarone diffusion extracellular to periplasm
   Amiodarone [extracellular space] <-> Amiodarone [periplasm]

228. Amantadine M6 Glucuronide diffusion extracellular to periplasm
   Amantadine M6 Glucuronide [extracellular space] <-> Amantadine M6 Glucuronide [periplasm]

229. Glucuronate transport in via proton symport Amantadine M6 Glucuronide, periplasmatic
   Amantadine M6 Glucuronide [periplasm] + H+ [periplasm] -> Amantadine M6 Glucuronide [cytosol] + H+ [cytosol]

230. beta-glucuronidase reaction product export Oxidation Product Of M3 M6, periplasmatic
   Oxidation Product Of M3 M6 [cytosol] -> Oxidation Product Of M3 M6 [periplasm]

231. Oxidation Product Of M3 M6 diffusion extracellular to periplasm
   Oxidation Product Of M3 M6 [extracellular space] <-> Oxidation Product Of M3 M6 [periplasm]

232. 4-Aminobenzoylglycine Glucuronide diffusion extracellular to periplasm
   4-Aminobenzoylglycine Glucuronide [extracellular space] <-> 4-Aminobenzoylglycine Glucuronide [periplasm]

233. Glucuronate transport in via proton symport 4-Aminobenzoylglycine Glucuronide, periplasmatic
   4-Aminobenzoylglycine Glucuronide [periplasm] + H+ [periplasm] -> 4-Aminobenzoylglycine Glucuronide [cytosol] + H+ [cytosol]

234. beta-glucuronidase reaction product export 4-Aminobenzoylglycine, periplasmatic
   4-Aminobenzoylglycine [cytosol] -> 4-Aminobenzoylglycine [periplasm]

235. 4-Aminobenzoylglycine diffusion extracellular to periplasm
   4-Aminobenzoylglycine [extracellular space] <-> 4-Aminobenzoylglycine [periplasm]

236. 7-Amino Nitrozepam diffusion extracellular to periplasm
   7-Amino Nitrozepam [extracellular space] <-> 7-Amino Nitrozepam [periplasm]

237. L-arabinose diffusion extracellular to periplasm
   L-arabinose [extracellular space] <-> L-arabinose [periplasm]

238. L-arabinose transport via ABC system, periplasmatic, EC 3.6.3.17
   L-arabinose [periplasm] + ATP [cytosol] + H2O [cytosol] -> ADP [cytosol] + L-arabinose [cytosol] + H+ [cytosol] + phosphate [cytosol]

239. Arbutin diffusion extracellular to periplasm
   Arbutin [extracellular space] <-> Arbutin [periplasm]

240. arbutin transport via PEP:Pyr PTS, periplasmatic
   Arbutin [periplasm] + Phosphoenolpyruvate [cytosol] -> Arbutin 6-phosphate [cytosol] + Pyruvate [cytosol]

241. L-arginine diffusion extracellular to periplasm
   L-arginine [extracellular space] <-> L-arginine [periplasm]

242. Y+Lat2 Utilized Transport, periplasmatic
   L-arginine [periplasm] + Ornithine [cytosol] <-> L-arginine [cytosol] + Ornithine [periplasm]

243. ornithine transport via ABC system, periplasmatic, EC 3.6.3.21
   ATP [cytosol] + H2O [cytosol] + Ornithine [periplasm] -> ADP [cytosol] + H+ [cytosol] + Ornithine [cytosol] + phosphate [cytosol]

244. putrescine/ornithine antiporter, periplasmatic
   Ornithine [cytosol] + Putrescine [periplasm] <-> Ornithine [periplasm] + Putrescine [cytosol]

245. Ornithine diffusion extracellular to periplasm
   Ornithine [extracellular space] <-> Ornithine [periplasm]

246. putrescine excretion (cytosol to extracellular), periplasmatic
   Putrescine [cytosol] -> Putrescine [periplasm]

247. Putrescine-ABC transport, periplasmatic, EC 3.6.3.31
   ATP [cytosol] + H2O [cytosol] + Putrescine [periplasm] -> ADP [cytosol] + H+ [cytosol] + phosphate [cytosol] + Putrescine [cytosol]

248. putrescine transport in via proton symport, periplasmatic
   H+ [periplasm] + Putrescine [periplasm] -> H+ [cytosol] + Putrescine [cytosol]

249. Putrescine diffusion extracellular to periplasm
   Putrescine [extracellular space] <-> Putrescine [periplasm]

250. L-asparagine diffusion extracellular to periplasm
   L-asparagine [extracellular space] <-> L-asparagine [periplasm]

251. L-asparagine reversible transport via proton symport, periplasmatic
   L-asparagine [periplasm] + H+ [periplasm] <-> L-asparagine [cytosol] + H+ [cytosol]

252. arsenite diffusion extracellular to periplasm
   arsenite [extracellular space] <-> arsenite [periplasm]

253. arsenite transport via diffusion, periplasmatic
   arsenite [periplasm] <-> arsenite [cytosol]

254. arsenate diffusion extracellular to periplasm
   arsenate [extracellular space] <-> arsenate [periplasm]

255. Arsenate transport via permease, periplasmatic
   arsenate [periplasm] <-> arsenate [cytosol]

256. L-aspartate diffusion extracellular to periplasm
   L-aspartate [extracellular space] <-> L-aspartate [periplasm]

257. L-aspartate transport via ABC system, periplasmatic, EC 3.6.3.21
   L-aspartate [periplasm] + ATP [cytosol] + H2O [cytosol] -> ADP [cytosol] + L-aspartate [cytosol] + H+ [cytosol] + phosphate [cytosol]

258. Aspartate transport via proton symport (2 H) irreversible, periplasmatic
   L-aspartate [periplasm] + 2 H+ [periplasm] -> L-aspartate [cytosol] + 2 H+ [cytosol]

259. L-asparate transport via proton symport (3 H), periplasmatic
   L-aspartate [periplasm] + 3 H+ [periplasm] -> L-aspartate [cytosol] + 3 H+ [cytosol]

260. beta-glucuronidase reaction product export atorvastatin-acid, periplasmatic
   atorvastatin-acid [cytosol] -> atorvastatin-acid [periplasm]

261. atorvastatin-acid diffusion extracellular to periplasm
   atorvastatin-acid [extracellular space] <-> atorvastatin-acid [periplasm]

262. atorvastatin-acyl-glucuronide / G2 diffusion extracellular to periplasm
   atorvastatin-acyl-glucuronide / G2 [extracellular space] <-> atorvastatin-acyl-glucuronide / G2 [periplasm]

263. Glucuronate transport in via proton symport atorvastatin-acyl-glucuronide / G2, periplasmatic
   atorvastatin-acyl-glucuronide / G2 [periplasm] + H+ [periplasm] -> atorvastatin-acyl-glucuronide / G2 [cytosol] + H+ [cytosol]

264. atorvastatin-ether-glucuronide -G1 diffusion extracellular to periplasm
   atorvastatin-ether-glucuronide -G1 [extracellular space] <-> atorvastatin-ether-glucuronide -G1 [periplasm]

265. Glucuronate transport in via proton symport atorvastatin-ether-glucuronide -G1, periplasmatic
   atorvastatin-ether-glucuronide -G1 [periplasm] + H+ [periplasm] -> atorvastatin-ether-glucuronide -G1 [cytosol] + H+ [cytosol]

266. atorvastatin-lactone-ether-glucuronide / G3 diffusion extracellular to periplasm
   atorvastatin-lactone-ether-glucuronide / G3 [extracellular space] <-> atorvastatin-lactone-ether-glucuronide / G3 [periplasm]

267. Glucuronate transport in via proton symport atorvastatin-lactone-ether-glucuronide / G3, periplasmatic
   atorvastatin-lactone-ether-glucuronide / G3 [periplasm] + H+ [periplasm] -> atorvastatin-lactone-ether-glucuronide / G3 [cytosol] + H+ [cytosol]

268. beta-glucuronidase reaction product export atorvastatin-lactone, periplasmatic
   atorvastatin-lactone [cytosol] -> atorvastatin-lactone [periplasm]

269. atorvastatin-lactone diffusion extracellular to periplasm
   atorvastatin-lactone [extracellular space] <-> atorvastatin-lactone [periplasm]

270. Bis-(P-Hydroxy-Phenyl)-Pyridyl-2-Methane Glucuronide diffusion extracellular to periplasm
   Bis-(P-Hydroxy-Phenyl)-Pyridyl-2-Methane Glucuronide [extracellular space] <-> Bis-(P-Hydroxy-Phenyl)-Pyridyl-2-Methane Glucuronide [periplasm]

271. Glucuronate transport in via proton symport Bis-(P-Hydroxy-Phenyl)-Pyridyl-2-Methane Glucuronide, periplasmatic
   Bis-(P-Hydroxy-Phenyl)-Pyridyl-2-Methane Glucuronide [periplasm] + H+ [periplasm] -> Bis-(P-Hydroxy-Phenyl)-Pyridyl-2-Methane Glucuronide [cytosol] + H+ [cytosol]

272. beta-glucuronidase reaction product export (Bis-(P-Hydroxyphenyl)-Pyridyl-2-Methane, periplasmatic
   (Bis-(P-Hydroxyphenyl)-Pyridyl-2-Methane [cytosol] -> (Bis-(P-Hydroxyphenyl)-Pyridyl-2-Methane [periplasm]

273. (Bis-(P-Hydroxyphenyl)-Pyridyl-2-Methane diffusion extracellular to periplasm
   (Bis-(P-Hydroxyphenyl)-Pyridyl-2-Methane [extracellular space] <-> (Bis-(P-Hydroxyphenyl)-Pyridyl-2-Methane [periplasm]

274. beta-glucuronidase reaction product export BILR 355, periplasmatic
   BILR 355 [cytosol] -> BILR 355 [periplasm]

275. BILR 355 diffusion extracellular to periplasm
   BILR 355 [extracellular space] <-> BILR 355 [periplasm]

276. BILR M10 diffusion extracellular to periplasm
   BILR M10 [extracellular space] <-> BILR M10 [periplasm]

277. Glucuronate transport in via proton symport BILR M10, periplasmatic
   BILR M10 [periplasm] + H+ [periplasm] -> BILR M10 [cytosol] + H+ [cytosol]

278. BILR M12 diffusion extracellular to periplasm
   BILR M12 [extracellular space] <-> BILR M12 [periplasm]

279. Glucuronate transport in via proton symport BILR M12, periplasmatic
   BILR M12 [periplasm] + H+ [periplasm] -> BILR M12 [cytosol] + H+ [cytosol]

280. beta-glucuronidase reaction product export BILR M14, periplasmatic
   BILR M14 [cytosol] -> BILR M14 [periplasm]

281. BILR M14 diffusion extracellular to periplasm
   BILR M14 [extracellular space] <-> BILR M14 [periplasm]

282. BILR M15 diffusion extracellular to periplasm
   BILR M15 [extracellular space] <-> BILR M15 [periplasm]

283. Glucuronate transport in via proton symport BILR M15, periplasmatic
   BILR M15 [periplasm] + H+ [periplasm] -> BILR M15 [cytosol] + H+ [cytosol]

284. BILR M16 diffusion extracellular to periplasm
   BILR M16 [extracellular space] <-> BILR M16 [periplasm]

285. Glucuronate transport in via proton symport BILR M16, periplasmatic
   BILR M16 [periplasm] + H+ [periplasm] -> BILR M16 [cytosol] + H+ [cytosol]

286. beta-glucuronidase reaction product export BILR M7, periplasmatic
   BILR M7 [cytosol] -> BILR M7 [periplasm]

287. BILR M7 diffusion extracellular to periplasm
   BILR M7 [extracellular space] <-> BILR M7 [periplasm]

288. Bosentan Glucuronide diffusion extracellular to periplasm
   Bosentan Glucuronide [extracellular space] <-> Bosentan Glucuronide [periplasm]

289. Glucuronate transport in via proton symport Bosentan Glucuronide, periplasmatic
   Bosentan Glucuronide [periplasm] + H+ [periplasm] -> Bosentan Glucuronide [cytosol] + H+ [cytosol]

290. beta-glucuronidase reaction product export Bosentan, periplasmatic
   Bosentan [cytosol] -> Bosentan [periplasm]

291. Bosentan diffusion extracellular to periplasm
   Bosentan [extracellular space] <-> Bosentan [periplasm]

292. Biotin diffusion extracellular to periplasm
   Biotin [extracellular space] <-> Biotin [periplasm]

293. Biotin uptake via permease (reversible), periplasmatic
   Biotin [periplasm] <-> Biotin [cytosol]

294. butanesulfonate diffusion extracellular to periplasm
   butanesulfonate [extracellular space] <-> butanesulfonate [periplasm]

295. butanesulfonate transport via ABC system, periplasmatic
   ATP [cytosol] + butanesulfonate [periplasm] + H2O [cytosol] -> ADP [cytosol] + butanesulfonate [cytosol] + H+ [cytosol] + phosphate [cytosol]

296. Benzamide transport via proton symport, periplasm
   Benzamide [periplasm] + H+ [periplasm] <-> Benzamide [cytosol] + H+ [cytosol]

297. Benzoic Acid Glucuronide diffusion extracellular to periplasm
   Benzoic Acid Glucuronide [extracellular space] <-> Benzoic Acid Glucuronide [periplasm]

298. Glucuronate transport in via proton symport Benzoic Acid Glucuronide, periplasmatic
   Benzoic Acid Glucuronide [periplasm] + H+ [periplasm] -> Benzoic Acid Glucuronide [cytosol] + H+ [cytosol]

299. beta-glucuronidase reaction product export Benzoate, periplasmatic
   benzoate [cytosol] -> benzoate [periplasm]

300. benzoate diffusion extracellular to periplasm
   benzoate [extracellular space] <-> benzoate [periplasm]

301. chenodeoxycholate diffusion extracellular to periplasm
   chenodeoxycholate [extracellular space] <-> chenodeoxycholate [periplasm]

302. Bile acid transport, chenodeoxycholate, periplasmatic
   chenodeoxycholate [periplasm] + H+ [periplasm] <-> chenodeoxycholate [cytosol] + H+ [cytosol]

303. calcium(2+) diffusion extracellular to periplasm, EC 3.6.3.8
   calcium(2+) [extracellular space] <-> calcium(2+) [periplasm]

304. Calcium transport via proton antiport, irreversible, periplasmatic
   calcium(2+) [periplasm] + H+ [cytosol] -> calcium(2+) [cytosol] + H+ [periplasm]

305. S-carboxy ibuprofen glucuronide diffusion extracellular to periplasm
   S-carboxy ibuprofen glucuronide [extracellular space] <-> S-carboxy ibuprofen glucuronide [periplasm]

306. Glucuronate transport in via proton symport (in),S-carboxy ibuprofen glucuronide, periplasmatic
   S-carboxy ibuprofen glucuronide [periplasm] + H+ [periplasm] -> S-carboxy ibuprofen glucuronide [cytosol] + H+ [cytosol]

307. beta-glucuronidase reaction product export,S-carboxy ibuprofen, periplasmatic
   S-carboxy ibuprofen [cytosol] -> S-carboxy ibuprofen [periplasm]

308. S-carboxy ibuprofen diffusion extracellular to periplasm
   S-carboxy ibuprofen [extracellular space] <-> S-carboxy ibuprofen [periplasm]

309. Cob(I)alamin diffusion extracellular to periplasm
   Cob(I)alamin [extracellular space] <-> Cob(I)alamin [periplasm]

310. Cob(1)alamin transport via ABC system, periplasmatic, EC 3.6.3.33
   ATP [cytosol] + Cob(I)alamin [periplasm] + H2O [cytosol] -> ADP [cytosol] + Cob(I)alamin [cytosol] + H+ [cytosol] + phosphate [cytosol]

311. Cobalamin secretion, periplasmatic
   Cob(I)alamin [cytosol] -> Cob(I)alamin [periplasm]

312. Cob(II)alamin diffusion extracellular to periplasm
   Cob(II)alamin [extracellular space] <-> Cob(II)alamin [periplasm]

313. Cob(II)alamin transport via ABC system, periplasmatic
   ATP [cytosol] + Cob(II)alamin [periplasm] + H2O [cytosol] -> ADP [cytosol] + Cob(II)alamin [cytosol] + H+ [cytosol] + phosphate [cytosol]

314. Carbamazepine Glucuronide diffusion extracellular to periplasm
   Carbamazepine Glucuronide [extracellular space] <-> Carbamazepine Glucuronide [periplasm]

315. Glucuronate transport in via proton symport Carbamazepine Glucuronide, periplasmatic
   Carbamazepine Glucuronide [periplasm] + H+ [periplasm] -> Carbamazepine Glucuronide [cytosol] + H+ [cytosol]

316. beta-glucuronidase reaction product export Carbamazepine, periplasmatic
   Carbamazepine [cytosol] -> Carbamazepine [periplasm]

317. Carbamazepine diffusion extracellular to periplasm
   Carbamazepine [extracellular space] <-> Carbamazepine [periplasm]

318. cadmium transport out via ABC system, periplasmatic
   ATP [cytosol] + Cadmium [cytosol] + H2O [cytosol] -> ADP [cytosol] + Cadmium [periplasm] + H+ [cytosol] + phosphate [cytosol]

319. Cadmium diffusion extracellular to periplasm
   Cadmium [extracellular space] <-> Cadmium [periplasm]

320. CD6168 Glucuronide diffusion extracellular to periplasm
   CD6168 Glucuronide [extracellular space] <-> CD6168 Glucuronide [periplasm]

321. Glucuronate transport in via proton symport CD6168 Glucuronide, periplasmatic
   CD6168 Glucuronide [periplasm] + H+ [periplasm] -> CD6168 Glucuronide [cytosol] + H+ [cytosol]

322. beta-glucuronidase reaction product export CD6168, periplasmatic
   CD6168 [cytosol] -> CD6168 [periplasm]

323. CD6168 diffusion extracellular to periplasm
   CD6168 [extracellular space] <-> CD6168 [periplasm]

324. L-cysteinylglycine diffusion extracellular to periplasm
   L-cysteinylglycine [extracellular space] <-> L-cysteinylglycine [periplasm]

325. L-cysteinylglycine transport via ABC system, periplasmatic
   ATP [cytosol] + L-cysteinylglycine [periplasm] + H2O [cytosol] -> ADP [cytosol] + L-cysteinylglycine [cytosol] + H+ [cytosol] + phosphate [cytosol]

326. Chloramphenicol 3-Glucuronide diffusion extracellular to periplasm
   Chloramphenicol 3-Glucuronide [extracellular space] <-> Chloramphenicol 3-Glucuronide [periplasm]

327. Glucuronate transport in via proton symport Chloramphenicol 3-Glucuronide, periplasmatic
   Chloramphenicol 3-Glucuronide [periplasm] + H+ [periplasm] -> Chloramphenicol 3-Glucuronide [cytosol] + H+ [cytosol]

328. beta-glucuronidase reaction product export Chloramphenicol, periplasmatic
   Chloramphenicol [cytosol] -> Chloramphenicol [periplasm]

329. Chloramphenicol diffusion extracellular to periplasm
   Chloramphenicol [extracellular space] <-> Chloramphenicol [periplasm]

330. Cholate diffusion extracellular to periplasm
   Cholate [extracellular space] <-> Cholate [periplasm]

331. Bile acid transport, cholate, periplasmatic
   Cholate [periplasm] + H+ [periplasm] <-> Cholate [cytosol] + H+ [cytosol]

332. Choline diffusion extracellular to periplasm
   Choline [extracellular space] <-> Choline [periplasm]

333. choline transport via proton symport, reversible, periplasmatic
   Choline [periplasm] + H+ [periplasm] <-> Choline [cytosol] + H+ [cytosol]

334. Citrate diffusion extracellular to periplasm
   Citrate [extracellular space] <-> Citrate [periplasm]

335. Citrate transport via succinate antiport, periplasmatic
   Citrate [periplasm] + Succinate [cytosol] <-> Citrate [cytosol] + Succinate [periplasm]

336. succinate transport via proton symport (2 H), periplasmatic
   2 H+ [periplasm] + Succinate [periplasm] -> 2 H+ [cytosol] + Succinate [cytosol]

337. Succinate transport via diffusion, periplasmatic
   Succinate [cytosol] <-> Succinate [periplasm]

338. Succintate transport via proton symport (3 H), periplasmatic
   3 H+ [periplasm] + Succinate [periplasm] -> 3 H+ [cytosol] + Succinate [cytosol]

339. Succinate diffusion extracellular to periplasm
   Succinate [extracellular space] <-> Succinate [periplasm]

340. Carboxycelecoxib Glucuronide diffusion extracellular to periplasm
   Carboxycelecoxib Glucuronide [extracellular space] <-> Carboxycelecoxib Glucuronide [periplasm]

341. Glucuronate transport in via proton symport Carboxycelecoxib Glucuronide, periplasmatic
   Carboxycelecoxib Glucuronide [periplasm] + H+ [periplasm] -> Carboxycelecoxib Glucuronide [cytosol] + H+ [cytosol]

342. beta-glucuronidase reaction product export Carboxycelecoxib, periplasmatic
   Carboxycelecoxib [cytosol] -> Carboxycelecoxib [periplasm]

343. Carboxycelecoxib diffusion extracellular to periplasm
   Carboxycelecoxib [extracellular space] <-> Carboxycelecoxib [periplasm]

344. Celecoxib Glucuronide diffusion extracellular to periplasm
   Celecoxib Glucuronide [extracellular space] <-> Celecoxib Glucuronide [periplasm]

345. Glucuronate transport in via proton symport Celecoxib Glucuronide, periplasmatic
   Celecoxib Glucuronide [periplasm] + H+ [periplasm] -> Celecoxib Glucuronide [cytosol] + H+ [cytosol]

346. beta-glucuronidase reaction product export Celecoxib, periplasmatic
   Celecoxib [cytosol] -> Celecoxib [periplasm]

347. Celecoxib diffusion extracellular to periplasm
   Celecoxib [extracellular space] <-> Celecoxib [periplasm]

348. beta-glucuronidase reaction product export Clopidogrel Carboxylic Acid, periplasmatic
   Clopidogrel Carboxylic Acid [cytosol] -> Clopidogrel Carboxylic Acid [periplasm]

349. Clopidogrel Carboxylic Acid diffusion extracellular to periplasm
   Clopidogrel Carboxylic Acid [extracellular space] <-> Clopidogrel Carboxylic Acid [periplasm]

350. Clopidogrel Acyl-Beta-D-Glucuronide diffusion extracellular to periplasm
   Clopidogrel Acyl-Beta-D-Glucuronide [extracellular space] <-> Clopidogrel Acyl-Beta-D-Glucuronide [periplasm]

351. Glucuronate transport in via proton symport Clopidogrel Acyl-Beta-D-Glucuronide, periplasmatic
   Clopidogrel Acyl-Beta-D-Glucuronide [periplasm] + H+ [periplasm] -> Clopidogrel Acyl-Beta-D-Glucuronide [cytosol] + H+ [cytosol]

352. Chloride diffusion extracellular to periplasm
   Chloride [extracellular space] <-> Chloride [periplasm]

353. Major Facilitator(MFS) TCDB:2.A.1.14.6, periplasmatic
   Chloride [periplasm] <-> Chloride [cytosol]

354. carbon dioxide diffusion extracellular to periplasm
   CO2 [extracellular space] <-> CO2 [periplasm]

355. CO2 Transporter via Diffusion, periplasmatic
   CO2 [periplasm] <-> CO2 [cytosol]

356. Co2+ diffusion extracellular to periplasm
   Co2+ [extracellular space] <-> Co2+ [periplasm]

357. cobalt transport in/out via permease (no H+), periplasmatic
   Co2+ [cytosol] <-> Co2+ [periplasm]

358. L-Carnitine diffusion extracellular to periplasm
   L-Carnitine [extracellular space] <-> L-Carnitine [periplasm]

359. Carnitine/butyrobetaine antiporter, periplasmatic
   L-Carnitine [periplasm] + gamma-butyrobetaine [cytosol] <-> L-Carnitine [cytosol] + gamma-butyrobetaine [periplasm]

360. gamma-butyrobetaine diffusion extracellular to periplasm
   gamma-butyrobetaine [extracellular space] <-> gamma-butyrobetaine [periplasm]

361. beta-glucuronidase reaction product export cerivastatin-M1, periplasmatic
   cerivastatin-M1 [cytosol] -> cerivastatin-M1 [periplasm]

362. cerivastatin-M1 diffusion extracellular to periplasm
   cerivastatin-M1 [extracellular space] <-> cerivastatin-M1 [periplasm]

363. beta-glucuronidase reaction product export cerivastatin-M23, periplasmatic
   cerivastatin-M23 [cytosol] -> cerivastatin-M23 [periplasm]

364. cerivastatin-M23 diffusion extracellular to periplasm
   cerivastatin-M23 [extracellular space] <-> cerivastatin-M23 [periplasm]

365. cytosine diffusion extracellular to periplasm
   cytosine [extracellular space] <-> cytosine [periplasm]

366. cytosine transport in via proton symport, periplasmatic
   cytosine [periplasm] + H+ [periplasm] -> cytosine [cytosol] + H+ [cytosol]

367. crotonobetaine diffusion extracellular to periplasm
   crotonobetaine [extracellular space] <-> crotonobetaine [periplasm]

368. Crotonobetaine transport, periplasmatic
   crotonobetaine [cytosol] -> crotonobetaine [periplasm]

369. Cu2+ diffusion extracellular to periplasm
   Cu2+ [extracellular space] <-> Cu2+ [periplasm]

370. Copper transport via ABC system, periplasmatic
   ATP [cytosol] + Cu2+ [periplasm] + H2O [cytosol] -> ADP [cytosol] + Cu2+ [cytosol] + H+ [cytosol] + phosphate [cytosol]

371. Copper export via ATPase, periplasmatic
   ATP [cytosol] + Cu2+ [cytosol] + H2O [cytosol] -> ADP [cytosol] + Cu2+ [periplasm] + H+ [cytosol] + phosphate [cytosol]

372. cerivastatin-M1-glucuronide diffusion extracellular to periplasm
   cerivastatin-M1-glucuronide [extracellular space] <-> cerivastatin-M1-glucuronide [periplasm]

373. Glucuronate transport in via proton symport cerivastatin-M1-glucuronide, periplasmatic
   cerivastatin-M1-glucuronide [periplasm] + H+ [periplasm] -> cerivastatin-M1-glucuronide [cytosol] + H+ [cytosol]

374. cerivastatin-M23-glucuronide diffusion extracellular to periplasm
   cerivastatin-M23-glucuronide [extracellular space] <-> cerivastatin-M23-glucuronide [periplasm]

375. Glucuronate transport in via proton symport cerivastatin-M23-glucuronide, periplasmatic
   cerivastatin-M23-glucuronide [periplasm] + H+ [periplasm] -> cerivastatin-M23-glucuronide [cytosol] + H+ [cytosol]

376. Cyanate diffusion extracellular to periplasm
   Cyanate [extracellular space] <-> Cyanate [periplasm]

377. Cyanate transport via proton symport, periplasmatic
   Cyanate [periplasm] + H+ [periplasm] -> Cyanate [cytosol] + H+ [cytosol]

378. Cytidine diffusion extracellular to periplasm
   Cytidine [extracellular space] <-> Cytidine [periplasm]

379. cytidine transport in via proton symport, periplasmatic
   Cytidine [periplasm] + H+ [periplasm] -> Cytidine [cytosol] + H+ [cytosol]

380. Cytidine Transport in via Sodium Symport, periplasmatic
   Cytidine [periplasm] + Sodium [periplasm] -> Cytidine [cytosol] + Sodium [cytosol]

381. Clonazepam diffusion extracellular to periplasm
   Clonazepam [extracellular space] <-> Clonazepam [periplasm]

382. Deaminated Amiodarone Glucuronide (M14) diffusion extracellular to periplasm
   Deaminated Amiodarone Glucuronide (M14) [extracellular space] <-> Deaminated Amiodarone Glucuronide (M14) [periplasm]

383. Glucuronate transport in via proton symport Deaminated Amiodarone Glucuronide (M14), periplasmatic
   Deaminated Amiodarone Glucuronide (M14) [periplasm] + H+ [periplasm] -> Deaminated Amiodarone Glucuronide (M14) [cytosol] + H+ [cytosol]

384. beta-glucuronidase reaction product export Deaminated Amiodarone (M5), periplasmatic
   Deaminated Amiodarone (M5) [cytosol] -> Deaminated Amiodarone (M5) [periplasm]

385. Deaminated Amiodarone (M5) diffusion extracellular to periplasm
   Deaminated Amiodarone (M5) [extracellular space] <-> Deaminated Amiodarone (M5) [periplasm]

386. 2-deoxyadenosine diffusion extracellular to periplasm
   2-deoxyadenosine [extracellular space] <-> 2-deoxyadenosine [periplasm]

387. deoxyadenosine transport in via proton symport reversible, periplasmatic
   2-deoxyadenosine [periplasm] + H+ [periplasm] <-> 2-deoxyadenosine [cytosol] + H+ [cytosol]

388. Diclofenac Acyl Glucuronide diffusion extracellular to periplasm
   Diclofenac Acyl Glucuronide [extracellular space] <-> Diclofenac Acyl Glucuronide [periplasm]

389. Glucuronate transport in via proton symport Diclofenac Acyl Glucuronide, periplasmatic
   Diclofenac Acyl Glucuronide [periplasm] + H+ [periplasm] -> Diclofenac Acyl Glucuronide [cytosol] + H+ [cytosol]

390. beta-glucuronidase reaction product export Diclofenac, periplasmatic
   Diclofenac [cytosol] -> Diclofenac [periplasm]

391. Diclofenac diffusion extracellular to periplasm
   Diclofenac [extracellular space] <-> Diclofenac [periplasm]

392. Deoxycytidine diffusion extracellular to periplasm
   Deoxycytidine [extracellular space] <-> Deoxycytidine [periplasm]

393. deoxycytidine transport in via proton symport reversible, periplasmatic
   Deoxycytidine [periplasm] + H+ [periplasm] <-> Deoxycytidine [cytosol] + H+ [cytosol]

394. Di-N-Desethylamiodarone Glucuronide Conjugate (DDEA_Glc)  diffusion extracellular to periplasm
   Di-N-Desethylamiodarone Glucuronide Conjugate (DDEA_Glc) [extracellular space] <-> Di-N-Desethylamiodarone Glucuronide Conjugate (DDEA_Glc) [periplasm]

395. Glucuronate transport in via proton symport Di-N-Desethylamiodarone Glucuronide Conjugate (DDEA_Glc), periplasmatic
   Di-N-Desethylamiodarone Glucuronide Conjugate (DDEA_Glc) [periplasm] + H+ [periplasm] -> Di-N-Desethylamiodarone Glucuronide Conjugate (DDEA_Glc) [cytosol] + H+ [cytosol]

396. beta-glucuronidase reaction product export Di-N-Desethylamiodarone (DDEA), periplasmatic
   Di-N-Desethylamiodarone (DDEA) [cytosol] -> Di-N-Desethylamiodarone (DDEA) [periplasm]

397. Di-N-Desethylamiodarone (DDEA)  diffusion extracellular to periplasm
   Di-N-Desethylamiodarone (DDEA) [extracellular space] <-> Di-N-Desethylamiodarone (DDEA) [periplasm]

398. Desmethylastemozole Glucuronide diffusion extracellular to periplasm
   Desmethylastemozole Glucuronide [extracellular space] <-> Desmethylastemozole Glucuronide [periplasm]

399. Glucuronate transport in via proton symport Desmethylastemozole Glucuronide, periplasmatic
   Desmethylastemozole Glucuronide [periplasm] + H+ [periplasm] -> Desmethylastemozole Glucuronide [cytosol] + H+ [cytosol]

400. beta-glucuronidase reaction product export Desmethylastemizole, periplasmatic
   Desmethylastemizole [cytosol] -> Desmethylastemizole [periplasm]

401. Desmethylastemizole diffusion extracellular to periplasm
   Desmethylastemizole [extracellular space] <-> Desmethylastemizole [periplasm]

402. Gemcitabine diffusion extracellular to periplasm
   Gemcitabine [extracellular space] <-> Gemcitabine [periplasm]

403. Cytidine Deaminase (Gemcitabine), periplasmatic
   Gemcitabine + H2O + H+ -> 2,2-Difluorodeoxyuridine + Ammonium  (periplasm)

404. 2,2-Difluorodeoxyuridine diffusion extracellular to periplasm
   2,2-Difluorodeoxyuridine [extracellular space] <-> 2,2-Difluorodeoxyuridine [periplasm]

405. Deoxyguanosine diffusion extracellular to periplasm
   Deoxyguanosine [extracellular space] <-> Deoxyguanosine [periplasm]

406. deoxyguanosine transport in via proton symport, periplasmatic
   Deoxyguanosine [periplasm] + H+ [periplasm] -> Deoxyguanosine [cytosol] + H+ [cytosol]

407. 2,3-dihydroxicinnamic acid diffusion extracellular to periplasm
   2,3-dihydroxicinnamic acid [extracellular space] <-> 2,3-dihydroxicinnamic acid [periplasm]

408. 2,3-dihydroxicinnamic acid transport in via proton symport reversible, periplasmatic
   2,3-dihydroxicinnamic acid [periplasm] + H+ [periplasm] <-> 2,3-dihydroxicinnamic acid [cytosol] + H+ [cytosol]

409. 3-(2,3-Dihydroxyphenyl)propanoate diffusion extracellular to periplasm
   3-(2,3-Dihydroxyphenyl)propanoate [extracellular space] <-> 3-(2,3-Dihydroxyphenyl)propanoate [periplasm]

410. 3-(2,3-Dihydroxyphenyl)propanoate transport in via proton symport reversible, periplasmatic
   3-(2,3-Dihydroxyphenyl)propanoate [periplasm] + H+ [periplasm] <-> 3-(2,3-Dihydroxyphenyl)propanoate [cytosol] + H+ [cytosol]

411. Digoxin 16-Glucuronide diffusion extracellular to periplasm
   Digoxin 16-Glucuronide [extracellular space] <-> Digoxin 16-Glucuronide [periplasm]

412. Glucuronate transport in via proton symport Digoxin 16-Glucuronide, periplasmatic
   Digoxin 16-Glucuronide [periplasm] + H+ [periplasm] -> Digoxin 16-Glucuronide [cytosol] + H+ [cytosol]

413. beta-glucuronidase reaction product export Digoxin, periplasmatic
   Digoxin [cytosol] -> Digoxin [periplasm]

414. Digoxin diffusion extracellular to periplasm
   Digoxin [extracellular space] <-> Digoxin [periplasm]

415. Deoxyinosine diffusion extracellular to periplasm
   Deoxyinosine [extracellular space] <-> Deoxyinosine [periplasm]

416. deoxyinosine transport in via proton symport, periplasmatic
   Deoxyinosine [periplasm] + H+ [periplasm] -> Deoxyinosine [cytosol] + H+ [cytosol]

417. Deleobuvir Glucuronide diffusion extracellular to periplasm
   Deleobuvir Glucuronide [extracellular space] <-> Deleobuvir Glucuronide [periplasm]

418. Glucuronate transport in via proton symport Deleobuvir Glucuronide, periplasmatic
   Deleobuvir Glucuronide [periplasm] + H+ [periplasm] -> Deleobuvir Glucuronide [cytosol] + H+ [cytosol]

419. beta-glucuronidase reaction product export Deleobuvir, periplasmatic
   Deleobuvir [cytosol] -> Deleobuvir [periplasm]

420. Deleobuvir diffusion extracellular to periplasm
   Deleobuvir [extracellular space] <-> Deleobuvir [periplasm]

421. Dimethylamine diffusion extracellular to periplasm
   Dimethylamine [extracellular space] <-> Dimethylamine [periplasm]

422. Dimethylamine transport via proton symport, reversible, periplasmatic
   Dimethylamine [periplasm] + H+ [periplasm] <-> Dimethylamine [cytosol] + H+ [cytosol]

423. Dimethyl sulfoxide diffusion extracellular to periplasm
   Dimethyl sulfoxide [extracellular space] <-> Dimethyl sulfoxide [periplasm]

424. Dimethyl sulfide diffusion extracellular to periplasm
   Dimethyl sulfide [extracellular space] <-> Dimethyl sulfide [periplasm]

425. beta-glucuronidase reaction product export 5-O-Desmethyl Donepezil, periplasmatic
   5-O-Desmethyl Donepezil [cytosol] -> 5-O-Desmethyl Donepezil [periplasm]

426. 5-O-Desmethyl Donepezil diffusion extracellular to periplasm
   5-O-Desmethyl Donepezil [extracellular space] <-> 5-O-Desmethyl Donepezil [periplasm]

427. beta-glucuronidase reaction product export 6-O-Desmethyldonepezil, periplasmatic
   6-O-Desmethyldonepezil [cytosol] -> 6-O-Desmethyldonepezil [periplasm]

428. 6-O-Desmethyldonepezil diffusion extracellular to periplasm
   6-O-Desmethyldonepezil [extracellular space] <-> 6-O-Desmethyldonepezil [periplasm]

429. Donepezil Metabolite M11 diffusion extracellular to periplasm
   Donepezil Metabolite M11 [extracellular space] <-> Donepezil Metabolite M11 [periplasm]

430. Glucuronate transport in via proton symport Donepezil Metabolite M11, periplasmatic
   Donepezil Metabolite M11 [periplasm] + H+ [periplasm] -> Donepezil Metabolite M11 [cytosol] + H+ [cytosol]

431. Donepezil Metabolite M12 diffusion extracellular to periplasm
   Donepezil Metabolite M12 [extracellular space] <-> Donepezil Metabolite M12 [periplasm]

432. Glucuronate transport in via proton symport Donepezil Metabolite M12, periplasmatic
   Donepezil Metabolite M12 [periplasm] + H+ [periplasm] -> Donepezil Metabolite M12 [cytosol] + H+ [cytosol]

433. Donepezil Metabolite M13 diffusion extracellular to periplasm
   Donepezil Metabolite M13 [extracellular space] <-> Donepezil Metabolite M13 [periplasm]

434. Glucuronate transport in via proton symport Donepezil Metabolite M13, periplasmatic
   Donepezil Metabolite M13 [periplasm] + H+ [periplasm] -> Donepezil Metabolite M13 [cytosol] + H+ [cytosol]

435. Donepezil Metabolite M14 diffusion extracellular to periplasm
   Donepezil Metabolite M14 [extracellular space] <-> Donepezil Metabolite M14 [periplasm]

436. Glucuronate transport in via proton symport Donepezil Metabolite M14, periplasmatic
   Donepezil Metabolite M14 [periplasm] + H+ [periplasm] -> Donepezil Metabolite M14 [cytosol] + H+ [cytosol]

437. beta-glucuronidase reaction product export Donepezil Metabolite M9, periplasmatic
   Donepezil Metabolite M9 [cytosol] -> Donepezil Metabolite M9 [periplasm]

438. Donepezil Metabolite M9 diffusion extracellular to periplasm
   Donepezil Metabolite M9 [extracellular space] <-> Donepezil Metabolite M9 [periplasm]

439. Etravarine Dihydroxylated Glucuronide diffusion extracellular to periplasm
   Etravarine Dihydroxylated Glucuronide [extracellular space] <-> Etravarine Dihydroxylated Glucuronide [periplasm]

440. Glucuronate transport in via proton symport Etravarine Dihydroxylated Glucuronide, periplasmatic
   Etravarine Dihydroxylated Glucuronide [periplasm] + H+ [periplasm] -> Etravarine Dihydroxylated Glucuronide [cytosol] + H+ [cytosol]

441. beta-glucuronidase reaction product export Etravarine Dihydroxylated (M4  M5  M6), periplasmatic
   Etravarine Dihydroxylated (M4, M5, M6) [cytosol] -> Etravarine Dihydroxylated (M4, M5, M6) [periplasm]

442. Etravarine Dihydroxylated (M4, M5, M6) diffusion extracellular to periplasm
   Etravarine Dihydroxylated (M4, M5, M6) [extracellular space] <-> Etravarine Dihydroxylated (M4, M5, M6) [periplasm]

443. Dihydroxyvoriconazole Glucuronide diffusion extracellular to periplasm
   Dihydroxyvoriconazole Glucuronide [extracellular space] <-> Dihydroxyvoriconazole Glucuronide [periplasm]

Subsystem: Transport, periplasmatic